One subsystem of SRR9220806.asm1 (Gibbons-Lab/2021_microbiome_course_data), a genome-scale metabolic model of an organism or community that the file does not name: 99 reactions and 67 genes.
The model file names no subsystems; reactions are grouped by the subsystem or pathway that their identifiers have in BiGG, VMH, KEGG or MetaCyc, so a group may be only a fragment of its pathway.

1. S-Propane-1,2-diol facilitated transport
   (S)-Propane-1,2-diol [extracellular space] ⇌ (S)-Propane-1,2-diol [cytosol]
   Genes: k141_17_8

2. Lacaldehyde reductase (S-propane-1,2-diol forming), EC 1.1.1.77
   H+ + L-Lactaldehyde + NADH ⇌ (S)-Propane-1,2-diol + NAD+  (cytosol)
   Genes: k141_13_106 or k141_18_210 or k141_18_545 or k141_18_553

3. 2-dehydro-3-deoxy-D-arabinonate Aldolase
   2-dehydro-3-deoxy-D-arabinonate ⇌ Glycolaldehyde + Pyruvate  (cytosol)
   Genes: k141_12_20

4. N-acetylmuramate 6-phosphate hydrolase, EC 4.2.1.126
   N-acetylmuramate 6-phosphate + H2O → N-Acetyl-D-glucosamine 6-phosphate + D-Lactate  (cytosol)

5. N-acetylglucosamine-6-phosphate deacetylase, EC 3.5.1.25
   N-Acetyl-D-glucosamine 6-phosphate + H2O → Acetate + D-Glucosamine 6-phosphate  (cytosol)
   Genes: k141_4_21

6. Glucosamine-6-phosphate deaminase, EC 3.5.99.6
   D-Glucosamine 6-phosphate + H2O → D-Fructose 6-phosphate + Ammonium  (cytosol)
   Genes: k141_4_22

7. D-fructose 6-phosphate phosphatase
   D-Fructose 6-phosphate + H2O → D-Fructose + Phosphate  (cytosol)
   Genes: k141_18_10 or k141_18_95

8. Hexokinase (D-fructose:ATP), EC 2.7.1.1, 2.7.1.4
   ATP + D-Fructose → ADP + D-Fructose 6-phosphate + H+  (cytosol)
   Genes: k141_17_2 or k141_4_24 or k141_4_28

9. Mannitol-1-phosphate 5-dehydrogenase, EC 1.1.1.17
   D-Mannitol 1-phosphate + NAD+ ⇌ D-Fructose 6-phosphate + H+ + NADH  (cytosol)

10. Mannose-6-phosphate isomerase, EC 5.3.1.8
   D-Mannose 6-phosphate ⇌ D-Fructose 6-phosphate  (cytosol)
   Genes: k141_18_267 or k141_18_309

11. Sorbitol-6-phosphate dehydrogenase, EC 1.1.1.140
   NAD+ + D-Sorbitol 6-phosphate ⇌ D-Fructose 6-phosphate + H+ + NADH  (cytosol)

12. Xylose isomerase, EC 5.3.1.5
   D-Glucose ⇌ D-Fructose  (cytosol)
   Genes: k141_13_127

13. N-acetylmannosamine 6-phosphate epimerase, EC 5.1.3.9
   N-Acetyl-D-mannosamine 6-phosphate ⇌ N-Acetyl-D-glucosamine 6-phosphate  (cytosol)

14. Adenosine hydrolase, EC 3.2.2.1, 3.2.2.7, 3.2.2.8
   Adenosine + H2O → Adenine + D-Ribose  (cytosol)
   Genes: k141_18_544

15. Ribokinase, EC 2.7.1.15
   ATP + D-Ribose → ADP + H+ + Alpha-D-Ribose 5-phosphate  (cytosol)
   Genes: k141_17_2

16. Phosphopentomutase, EC 5.4.2.2, 5.4.2.7
   Alpha-D-Ribose 1-phosphate ⇌ Alpha-D-Ribose 5-phosphate  (cytosol)
   Genes: k141_12_3 or k141_13_59

17. Ribose 5-phosphate phosphatase
   H2O + Alpha-D-Ribose 5-phosphate → Phosphate + D-Ribose  (cytosol)
   Genes: k141_18_10 or k141_18_95

18. Alcohol dehydrogenase (methanol), EC 1.1.1.244
   Methanol + NAD+ ⇌ Formaldehyde + H+ + NADH  (cytosol)
   Genes: k141_13_106 or k141_18_210 or k141_18_553

19. Alcohol dehydrogenase (glycerol), EC 1.1.1.21, 1.1.1.72
   D-Glyceraldehyde + H+ + NADH ⇌ Glycerol + NAD+  (cytosol)
   Genes: k141_13_106 or k141_13_15 or k141_18_210 or k141_18_545

20. Alcohol dehydrogenase (butanol), EC 1.1.1.-
   Butanol + NAD+ ⇌ Butanal + H+ + NADH  (cytosol)
   Genes: k141_13_106 or k141_13_15

21. Aldehyde dehydrogenase (butanal, NAD)
   Butanal + H2O + NAD+ → Butyrate (n-C4:0) + 2 H+ + NADH  (cytosol)

22. Aldehyde dehydrogenase (phenylacetaldehyde, NAD), EC 1.2.1.39, 1.2.1.5
   H2O + NAD+ + Phenylacetaldehyde ⇌ 2 H+ + NADH + Phenylacetic acid  (cytosol)

23. Allantoate amidohydrolase, EC 3.5.3.9
   Allantoate + 2 H2O + 2 H+ → CO2 + 2 Ammonium + (-)-Ureidoglycolate  (cytosol)

24. N-acetyl-D-mannosamine kinase, EC 2.7.1.60
   N-Acetyl-D-mannosamine + ATP → N-Acetyl-D-mannosamine 6-phosphate + ADP + H+  (cytosol)
   Genes: k141_13_138 or k141_4_28

25. L-arabinose isomerase, EC 5.3.1.4, 5.3.1.5
   L-Arabinose ⇌ L-Ribulose  (cytosol)
   Genes: k141_17_68

26. L-ribulokinase (L-ribulose), EC 2.7.1.16
   ATP + L-Ribulose → ADP + H+ + L-Ribulose 5-phosphate  (cytosol)
   Genes: k141_17_66

27. L-ribulose-phosphate 4-epimerase, EC 5.1.3.4
   L-Ribulose 5-phosphate ⇌ D-Xylulose 5-phosphate  (cytosol)
   Genes: k141_17_67 or k141_18_135

28. L-ascorbate 6-phosphate lactonase, EC 3.1.1.-
   L-ascorbate-6-phosphate + H2O → 3-keto-L-gulonate-6-phosphate + H+  (cytosol)

29. 3-keto-L-gulonate 6-phosphate decarboxylase, EC 4.1.1.85
   3-keto-L-gulonate-6-phosphate + H+ → CO2 + L-Xylulose 5-phosphate  (cytosol)

30. L-xylulose 5-phosphate 3-epimerase, EC 5.-.-.-, 5.1.3.22
   L-Xylulose 5-phosphate → L-Ribulose 5-phosphate  (cytosol)

31. 3,5-cyclic-nucleotide phosphodiesterase
   Cyclic diguanosine monophosphate + H2O → 5-Phosphoguanylyl(3->5)guanosine + H+  (cytosol)
   Genes: k141_12_121 or k141_13_104 or k141_18_490

32. Cytidine hydrolase, EC 3.2.2.3, 3.2.2.8
   Cytidine + H2O → Cytosine + D-Ribose  (cytosol)
   Genes: k141_18_544

33. Diacetylchitobiose-6-phosphate hydrolase
   Diacetylchitobiose-6-phosphate + H2O → N-Acetyl-D-glucosamine 6-phosphate + N-Acetyl-D-glucosamine  (cytosol)

34. 2,5-diketo-D-gluconate reductase
   2,5-diketo-D-gluconate + H+ + NADPH → 2-Dehydro-L-gulonate + NADP+  (cytosol)
   Genes: k141_12_123 or k141_14_80

35. 2-Dehydro-L-gulonate reductase to gluconate (NADH)
   2-Dehydro-L-gulonate + H+ + NADH → D-Gluconate + NAD+  (cytosol)

36. Gluconokinase, EC 2.7.1.12
   ATP + D-Gluconate → 6-Phospho-D-gluconate + ADP + H+  (cytosol)
   Genes: k141_14_105 or k141_17_66

37. Phosphogluconate phosphatase
   6-Phospho-D-gluconate + H2O → D-Gluconate + Phosphate  (cytosol)
   Genes: k141_8_11

38. Deoxyribokinase, EC 2.7.1.15
   ATP + Deoxyribose → 2-Deoxy-D-ribose 5-phosphate + ADP + H+  (cytosol)
   Genes: k141_17_2

39. Deoxyribose-phosphate aldolase, EC 4.1.2.4
   2-Deoxy-D-ribose 5-phosphate → Acetaldehyde + Glyceraldehyde 3-phosphate  (cytosol)

40. D-fructose 1-phosphate phosphatase
   D-Fructose 1-phosphate + H2O → D-Fructose + Phosphate  (cytosol)
   Genes: k141_18_10 or k141_18_95

41. L-fuculose 1-phosphate aldolase, EC 4.1.2.17
   L-Fuculose 1-phosphate ⇌ Dihydroxyacetone phosphate + L-Lactaldehyde  (cytosol)
   Genes: k141_17_67

42. Alkaline phosphatase, EC 3.1.3.1, 3.1.3.2
   Dihydroxyacetone phosphate + H2O → Dihydroxyacetone + Phosphate  (cytosol)
   Genes: k141_8_18

43. Dihydroxyacetone phosphotransferase, EC 2.7.1.121
   Dihydroxyacetone + Phosphoenolpyruvate → Dihydroxyacetone phosphate + Pyruvate  (cytosol)
   Genes: k141_14_132

44. Glycerol-3-phosphate dehydrogenase (NADP), EC 1.1.1.94
   Glycerol 3-phosphate + NADP+ ⇌ Dihydroxyacetone phosphate + H+ + NADPH  (cytosol)
   Genes: k141_14_113

45. Lacaldehyde reductase (S-propane-1,2-diol forming)
   H+ + L-Lactaldehyde + NADPH → (S)-Propane-1,2-diol + NADP+  (cytosol)
   Genes: k141_18_210

46. Beta-fructofuranosidase, EC 3.2.1.26
   H2O + Sucrose 6-phosphate → D-Fructose + D-Glucose 6-phosphate  (cytosol)
   Genes: k141_16_143

47. Phosphoglucomutase, EC 5.4.2.2, 5.4.2.5, 5.4.2.8
   D-Glucose 1-phosphate ⇌ D-Glucose 6-phosphate  (cytosol)
   Genes: k141_12_3 or k141_13_59 or k141_8_11

48. Glycerol 2-phosphate phosphatase (periplasmic), EC 3.1.3.19
   Glycerol 2-phosphate + H2O → Glycerol + Phosphate  (periplasm)
   Genes: k141_8_18

49. A-galactosidase (melibiose), EC 3.2.1.22
   H2O + Melibiose → D-Galactose + D-Glucose  (cytosol)
   Genes: k141_3_10

50. Galactokinase, EC 2.7.1.6
   ATP + D-Galactose ⇌ ADP + Alpha-D-Galactose 1-phosphate + H+  (cytosol)
   Genes: k141_12_43

51. UDPglucose--hexose-1-phosphate uridylyltransferase, EC 2.7.7.12
   Alpha-D-Galactose 1-phosphate + UDPglucose ⇌ D-Glucose 1-phosphate + UDPgalactose  (cytosol)
   Genes: k141_12_44

52. Maltodextrin phosphorylase (maltopentaose), EC 2.4.1.1
   Maltopentaose + Phosphate ⇌ D-Glucose 1-phosphate + Maltotetraose  (cytosol)
   Genes: k141_1_46

53. Maltodextrin phosphorylase (maltohexaose), EC 2.4.1.1
   Maltohexaose + Phosphate ⇌ D-Glucose 1-phosphate + Maltopentaose  (cytosol)
   Genes: k141_1_46

54. Maltodextrin phosphorylase (maltoheptaose), EC 2.4.1.1
   Maltoheptaose + Phosphate ⇌ D-Glucose 1-phosphate + Maltohexaose  (cytosol)
   Genes: k141_1_46

55. Amylomaltase (maltohexaose), EC 2.4.1.25
   Maltose + Maltohexaose → D-Glucose + Maltoheptaose  (cytosol)
   Genes: k141_13_6 or k141_8_26

56. Maltodextrin glucosidase (maltoheptaose), EC 3.2.1.20
   H2O + Maltoheptaose → D-Glucose + Maltohexaose  (cytosol)
   Genes: k141_3_5 or k141_8_25

57. Maltodextrin glucosidase (maltohexaose), EC 3.2.1.20
   H2O + Maltohexaose → D-Glucose + Maltopentaose  (cytosol)
   Genes: k141_3_5 or k141_8_25

58. Amylomaltase (maltopentaose), EC 2.4.1.25
   Maltose + Maltopentaose → D-Glucose + Maltohexaose  (cytosol)
   Genes: k141_13_6 or k141_8_26

59. Maltodextrin glucosidase (maltopentaose), EC 3.2.1.20, 3.2.1.74
   H2O + Maltopentaose → D-Glucose + Maltotetraose  (cytosol)
   Genes: k141_3_5 or k141_8_25

60. Amylomaltase (maltotetraose), EC 2.4.1.25
   Maltose + Maltotetraose → D-Glucose + Maltopentaose  (cytosol)
   Genes: k141_13_6 or k141_8_26

61. Maltodextrin glucosidase (maltotetraose)
   H2O + Maltotetraose → D-Glucose + Maltotriose  (cytosol)
   Genes: k141_3_5 or k141_8_25

62. Amylomaltase (maltotriose), EC 2.4.1.25
   Maltose + Maltotriose → D-Glucose + Maltotetraose  (cytosol)
   Genes: k141_13_6 or k141_8_26

63. Maltodextrin glucosidase (maltotriose), EC 3.2.1.20
   H2O + Maltotriose → D-Glucose + Maltose  (cytosol)
   Genes: k141_3_5 or k141_8_25

64. Maltose trehalose isomerase, EC 5.4.99.16
   Trehalose ⇌ Maltose  (cytosol)
   Genes: k141_3_5 or k141_8_33

65. UDPglucose 4-epimerase, EC 5.1.3.2
   UDPglucose ⇌ UDPgalactose  (cytosol)
   Genes: k141_13_94 or k141_9_11

66. Galactitol-1-phosphate dehydrogenase, EC 1.1.1.251
   Galactitol 1-phosphate + NAD+ ⇌ H+ + NADH + D-Tagatose 6-phosphate  (cytosol)

67. Glucuronate isomerase (D-glucuronate), EC 5.3.1.12
   D-Glucuronate ⇌ D-Fructuronate  (cytosol)

68. Mannonate oxidoreductase, EC 1.1.1.57
   D-Mannonate + NAD+ ⇌ D-Fructuronate + H+ + NADH  (cytosol)

69. Hydroxypyruvate isomerase, EC 5.3.1.22
   Hydroxypyruvate ⇌ 2-Hydroxy-3-oxopropanoate  (cytosol)

70. Hydroxypyruvate reductase (NADH), EC 1.1.1.26, 1.1.1.29, 1.1.1.81
   H+ + Hydroxypyruvate + NADH → (R)-Glycerate + NAD+  (cytosol)
   Genes: k141_13_3 or k141_16_91 or k141_16_96

71. Hydroxypyruvate reductase (NADPH), EC 1.1.1.79, 1.1.1.81
   H+ + Hydroxypyruvate + NADPH → (R)-Glycerate + NADP+  (cytosol)
   Genes: k141_13_3 or k141_16_91

72. B-galactosidase, EC 3.2.1.108, 3.2.1.23
   H2O + Lactose → D-Galactose + D-Glucose  (cytosol)
   Genes: k141_10_1 or k141_18_595 or k141_7_16 or k141_7_32 or k141_8_1

73. B-galactosidase, EC 3.2.1.108, 3.2.1.23
   H2O + Lactose → D-Galactose + D-Glucose  (periplasm)
   Genes: k141_7_24

74. Malate decarboxylating oxidoreductase (decarboxylating), EC 1.1.1.83
   D-Malate + NAD+ → CO2 + NADH + Pyruvate  (cytosol)
   Genes: k141_12_52

75. 3-Methylbutanoyl-CoA:(acceptor) 2,3-oxidoreductase, EC 1.3.8.4, 1.3.8.7, 1.3.99.10
   FAD + Isovaleryl-CoA ⇌ 3-Methylbut-2-enoyl-CoA + FADH2  (cytosol)

76. 2-methylcitrate dehydratase, EC 4.2.1.79
   2-Methylcitrate → Cis-2-Methylaconitate + H2O  (cytosol)

77. 2-methylisocitrate dehydratase, EC 4.2.1.99
   Cis-2-Methylaconitate + H2O ⇌ Methylisocitrate  (cytosol)
   Genes: k141_16_31

78. Methylmalonyl-CoA decarboxylase, EC 4.1.1.41, 4.1.1.9
   H+ + (S)-Methylmalonyl-CoA → CO2 + Propanoyl-CoA  (cytosol)
   Genes: k141_14_49

79. Phosphate acetyltransferase, EC 2.3.1.222, 2.3.1.8
   Phosphate + Propanoyl-CoA → CoA + Propanoyl phosphate  (cytosol)
   Genes: k141_18_339

80. Propionate kinase, EC 2.7.2.15
   ADP + Propanoyl phosphate ⇌ ATP + Propionate (n-C3:0)  (cytosol)
   Genes: k141_18_338

81. D-mannonate hydrolyase, EC 4.2.1.8
   D-Mannonate → 2-Dehydro-3-deoxy-D-gluconate + H2O  (cytosol)

82. 2-dehydro-3-deoxygluconokinase, EC 2.7.1.178, 2.7.1.45
   2-Dehydro-3-deoxy-D-gluconate + ATP → 2-Dehydro-3-deoxy-D-gluconate 6-phosphate + ADP + H+  (cytosol)
   Genes: k141_16_75

83. 2-Oxobutanoate formate lyase, EC 2.3.1.54
   2-Oxobutanoate + CoA → Formate + Propanoyl-CoA  (cytosol)
   Genes: k141_18_14 or (k141_18_14 and k141_18_15)

84. Formyl-CoA Transferase, EC 2.8.3.16
   Formyl-CoA(4-) + Oxalate ⇌ Formate + Oxalyl-CoA  (cytosol)
   Genes: k141_17_42

85. Oxalyl-CoA decarboxylase, EC 4.1.1.8
   H+ + Oxalyl-CoA → CO2 + Formyl-CoA(4-)  (cytosol)
   Genes: k141_17_40

86. Phosphoglycolate phosphatase, EC 3.1.3.18
   2-Phosphoglycolate + H2O → Glycolate + Phosphate  (cytosol)
   Genes: k141_18_95 or k141_8_11

87. Glycolate oxidase
   Glycolate + Menaquinone 8 → Glyoxylate + Menaquinol 8  (cytosol)

88. Phosphomannomutase, EC 5.4.2.8
   D-Mannose 1-phosphate ⇌ D-Mannose 6-phosphate  (cytosol)
   Genes: k141_12_3 or k141_13_59 or k141_18_309

89. Mannose 6-phosphate phosphatase
   H2O + D-Mannose 6-phosphate → D-Mannose + Phosphate  (cytosol)
   Genes: k141_18_10

90. Hexokinase (D-mannose:ATP), EC 2.7.1.1, 2.7.1.7
   ATP + D-Mannose → ADP + H+ + D-Mannose 6-phosphate  (cytosol)
   Genes: k141_4_24

91. Propane-1,2-diol:NADP+ 1-oxidoreductase, EC 1.1.1
   H+ + D-Lactaldehyde + NADPH → (R)-Propane-1,2-diol + NADP+  (cytosol)
   Genes: k141_12_123 or k141_18_210

92. Ribose 5-phosphate phosphatase
   H2O + Alpha-D-Ribose 5-phosphate → Phosphate + D-Ribose  (periplasm)
   Genes: k141_8_18

93. Ribulose-5-Phosphate Phosphatase
   H2O + D-Ribulose 5-phosphate → Phosphate + D-Ribulose  (cytosol)
   Genes: k141_18_95

94. Sucrose hydrolyzing enzyme, EC 2.4.1.10, 2.4.1.4, 2.4.1.9, 3.2.1.10, 3.2.1.20, 3.2.1.26, 3.2.1.48
   H2O + Sucrose → D-Fructose + D-Glucose  (cytosol)
   Genes: k141_16_143 or k141_3_5

95. Taurine dioxygenase, EC 1.14.11.17
   2-Oxoglutarate + O2 + Taurine → Aminoacetaldehyde + CO2 + H+ + Sulfite + Succinate  (cytosol)

96. Trehalose-6-phosphate hydrolase, EC 3.2.1.122, 3.2.1.93
   H2O + Alpha,alpha'-Trehalose 6-phosphate → D-Glucose 6-phosphate + D-Glucose  (cytosol)
   Genes: k141_3_5

97. Uridine hydrolase, EC 3.2.2.3
   H2O + Uridine → D-Ribose + Uracil  (cytosol)
   Genes: k141_18_544

98. Xylose isomerase, EC 5.3.1.5
   D-Xylose ⇌ D-Xylulose  (cytosol)
   Genes: k141_13_127

99. Xylulokinase, EC 2.7.1.17
   ATP + D-Xylulose → ADP + H+ + D-Xylulose 5-phosphate  (cytosol)
   Genes: k141_13_137 or k141_17_66

Subsystem: Alternate Carbon Metabolism